One subsystem of R_intestinalis_L182 (cumbof/muODE), a genome-scale metabolic model of an organism or community that the file does not name: 8 reactions and 9 genes.

1. L-Asparagine amidohydrolase, EC 3.5.1.38, 3.5.1.1
   H2O + L-Asparagine -> NH3 + L-Aspartate  (cytosol)
   Genes: LR027880_1_3076 or LR027880_1_1549

2. L-Aspartate ammonia-lyase, EC 3.5.1.38, 3.5.1.1
   L-Aspartate -> NH3 + Fumarate  (cytosol)
   Genes: LR027880_1_3076 or LR027880_1_1549

3. D-Glutamine amidohydrolase, EC 3.5.1.38, 3.5.1.1
   H2O + D-Glutamine -> NH3 + D-Glutamate  (cytosol)
   Genes: LR027880_1_3076 or LR027880_1_1549

4. glutamine synthetase, putative, EC 6.3.1.2
   NH3 + ATP + Undecaprenyl-diphospho-N-acetylmuramoyl-(N-acetylglucosamine)-L-alanyl-D-glutamyl-L-lysyl-D-alanyl-D-alanine -> Phosphate + H+ + ADP + Undecaprenyl-diphospho-N-acetylmuramoyl-(N-acetylglucosamine)-L-alanyl-D-glutaminyl-L-lysyl-D-alanyl-D-alanine  (cytosol)
   Genes: LR027880_1_2886 or LR027880_1_569

5. glutamine synthetase, putative, EC 6.3.1.2
   NH3 + ATP + Undecaprenyl-diphospho-N-acetylmuramoyl--N-acetylglucosamine-L-ala-D-glu-meso-2-6-diaminopimeloyl-D-ala-D-ala -> Phosphate + H+ + ADP + Undecaprenyl-diphospho-N-acetylmuramoyl-(N-acetylglucosamine)-L-alanyl-D-glutaminyl-meso-2,6-diaminopimeloyl-D-alanyl-D-alanine  (cytosol)
   Genes: LR027880_1_2886 or LR027880_1_569

6. L-Glutamate:NADP+ oxidoreductase (deaminating), EC 1.4.1.3, 1.4.1.4
   H2O + NADP + L-Glutamate <-> H+ + NH3 + NADPH + 2-Oxoglutarate  (cytosol)
   Genes: ((LR027880_1_1580 or LR027880_1_2629 or LR027880_1_2953) and LR027880_1_2954) or LR027880_1_326

7. L-Glutamate:ammonia ligase (ADP-forming), EC 6.3.1.2
   NH3 + ATP + L-Glutamate -> Phosphate + H+ + ADP + L-Glutamine  (cytosol)
   Genes: LR027880_1_2886 or LR027880_1_569

8. L-Glutamine amidohydrolase, EC 3.5.1.38, 3.5.1.1
   H2O + L-Glutamine -> NH3 + L-Glutamate  (cytosol)
   Genes: LR027880_1_3076 or LR027880_1_1549

Subsystem: ammonia assimilation cycle III